A KEGG organism pathway
Organism: Gordonia abscondita MP11Mi
The steps and any description are KEGG's general ones. This genome's genes are matched to them by orthology.
Only part of this genome's gene assignments is listed here.

## Reaction sequence 1 (genes listed for only part of it)
1) Oxaloacetate + Acetyl-CoA => Citrate. Reaction R00351.
2) Citrate => Isocitrate. Reaction R01325 then R01900 or R01324.
3) Isocitrate => 2-Oxoglutarate. Isocitrate + NADP+ <=> Oxalosuccinate + NADPH + H+ (R01899, EC 1.1.1.42). Catalysed by isocitrate dehydrogenase: icd (MP11Mi_31170). Then: Oxalosuccinate <=> 2-Oxoglutarate + CO2 (R00268, EC 1.1.1.42). Catalysed by isocitrate dehydrogenase: icd. Alternatively: Isocitrate + NADP+ <=> 2-Oxoglutarate + CO2 + NADPH + H+ (R00267, EC 1.1.1.42). Catalysed by isocitrate dehydrogenase: icd.

## Further reactions
Pyruvate => (S)-2-Acetolactate. (S)-2-Acetolactate + CO2 <=> 2 Pyruvate (R00226, EC 2.2.1.6). Catalysed by acetolactate synthase I/III small subunit: ilvH (MP11Mi_25910).
2-Oxobutanoate => (S)-2-Aceto-2-hydroxybutanoate. Pyruvate + 2-Oxobutanoate <=> (S)-2-Aceto-2-hydroxybutanoate + CO2 (R08648, EC 2.2.1.6). Catalysed by acetolactate synthase I/III small subunit: ilvH.
N-Acetyl-L-glutamate => N-Acetyl-L-glutamate 5-phosphate. ATP + N-Acetyl-L-glutamate <=> ADP + N-Acetyl-L-glutamate 5-phosphate (R02649, EC 2.7.2.8). Catalysed by acetylglutamate kinase: argB (MP11Mi_29760).
N-Acetyl-L-glutamate 5-phosphate => N-Acetyl-L-glutamate 5-semialdehyde. N-Acetyl-L-glutamate 5-semialdehyde + Orthophosphate + NADP+ <=> N-Acetyl-L-glutamate 5-phosphate + NADPH + H+ (R03443, EC 1.2.1.38). Catalysed by N-acetyl-gamma-glutamyl-phosphate reductase: argC (MP11Mi_29740).
3-Methyl-2-oxobutanoic acid + Acetyl-CoA => alpha-Isopropylmalate. alpha-Isopropylmalate + CoA <=> Acetyl-CoA + 3-Methyl-2-oxobutanoic acid + H2O (R01213, EC 2.3.3.13). Catalysed by 2-isopropylmalate synthase: leuA_1 (MP11Mi_16450).
L-Aspartate => 4-Phospho-L-aspartate. ATP + L-Aspartate <=> ADP + 4-Phospho-L-aspartate (R00480, EC 2.7.2.4). Catalysed by aspartate kinase: ask (MP11Mi_16480).
4-Phospho-L-aspartate => L-Aspartate 4-semialdehyde. L-Aspartate 4-semialdehyde + Orthophosphate + NADP+ <=> 4-Phospho-L-aspartate + NADPH + H+ (R02291, EC 1.2.1.11). Catalysed by aspartate-semialdehyde dehydrogenase: asd (MP11Mi_16490).
2-Oxoglutarate => Succinyl-CoA. 2-Oxoglutarate + CoA + NAD+ <=> Succinyl-CoA + CO2 + NADH + H+ (R08549, EC 1.2.1.105). Catalysed by dihydrolipoyl dehydrogenase: lpdC (MP11Mi_18330).
2-Oxoadipate => Glutaryl-CoA. 2-Oxoadipate + CoA + NAD+ <=> Glutaryl-CoA + CO2 + NADH + H+ (R01933, EC 1.2.1.-). Catalysed by dihydrolipoyl dehydrogenase: lpdC.
Pyruvate => Acetyl-CoA. Pyruvate + CoA + NAD+ <=> Acetyl-CoA + CO2 + NADH + H+ (R00209, EC 1.2.1.104). Catalysed by dihydrolipoyl dehydrogenase: lpdC.
3-Methyl-2-oxobutanoic acid => 2-Methylpropanoyl-CoA. 3-Methyl-2-oxobutanoic acid + CoA + NAD+ <=> 2-Methylpropanoyl-CoA + CO2 + NADH + H+ (R01210, EC 1.2.1.25). Catalysed by dihydrolipoyl dehydrogenase: lpdC.
(S)-3-Methyl-2-oxopentanoic acid => (S)-2-Methylbutanoyl-CoA. (S)-3-Methyl-2-oxopentanoic acid + CoA + NAD+ <=> (S)-2-Methylbutanoyl-CoA + CO2 + NADH + H+ (R03171, EC 1.2.1.25). Catalysed by dihydrolipoyl dehydrogenase: lpdC.
4-Methyl-2-oxopentanoate => 3-Methylbutanoyl-CoA. 4-Methyl-2-oxopentanoate + CoA + NAD+ <=> 3-Methylbutanoyl-CoA + CO2 + NADH + H+ (R01651, EC 1.2.1.25). Catalysed by dihydrolipoyl dehydrogenase: lpdC.

Name of this pathway: 2-Oxocarboxylic acid metabolism - Gordonia abscondita MP11Mi
KEGG pathway gabs01210
Class: Pathway map

## Modules complete in this genome
Citrate cycle, first carbon oxidation, oxaloacetate => 2-oxoglutarate (M00010)
